A KEGG organism pathway
Organism: Oncorhynchus tshawytscha (Chinook salmon) (Eukaryotes > Animals > Fishes > other Teleostei) (part 9 of 15)
Genes are placed on KEGG's reference pathway by orthology. The organism may not use every step.

[Further reactions]
2-Methylpropanoyl-CoA <=> [Dihydrolipoyllysine-residue (2-methylpropanoyl)transferase] S-(2-methylpropanoyl)dihydrolipoyllysine. 2-Methylpropanoyl-CoA + Enzyme N6-(dihydrolipoyl)lysine <=> CoA + [Dihydrolipoyllysine-residue (2-methylpropanoyl)transferase] S-(2-methylpropanoyl)dihydrolipoyllysine (R02662, EC 2.3.1.168). Catalysed by 2-oxoisovalerate dehydrogenase E2 component (dihydrolipoyl transacylase): dbt, 112252089.
(9Z,12Z,15Z)-Octadecatrienoic acid <=> Phosphatidylcholine. Phosphatidylcholine + H2O <=> 1-Acyl-sn-glycero-3-phosphocholine + (9Z,12Z,15Z)-Octadecatrienoic acid (R07859, EC 3.1.1.4). Catalysed by secretory phospholipase A2: 112223948, 112225840, 112233520, pla2g12b (112238047), 112239756, 112245605, 112245653, 112246030, pla2g1b (112248393), 112248394, pla2g3 (112257262), pla2g12a (112261269), 112264002, proca1 (112265507), 112267081; phospholipase B1, membrane-associated: 112217892, 112222909, 112250504, si:dkey-177p2.18 (112251751); cytosolic phospholipase A2: 112227067, 112250949, pla2g4ab (112251393), 112252956, 112254067, 112259896, 112259898; calcium-independent phospholipase A2: pla2g6 (112230081); HRAS-like suppressor 3: rarres3l (112221154), 112221156, 112231310, 112255936, 121846883.
Phosphatidylcholine <=> Phosphatidate. Phosphatidylcholine + H2O <=> Phosphatidate + Choline (R01310, EC 3.1.4.4). Catalysed by phospholipase D1/2: 112228633, 112236926, 112253677, 112257772, 112267676; phospholipase D3/4: 112256637, 112261843, 112265125, 112266777.
Phosphatidylcholine <=> Phosphatidylserine. Phosphatidylcholine + L-Serine <=> Phosphatidylserine + Choline (R07377). Catalysed by phosphatidylserine synthase 1: 112229468, ptdss1a (112239727), ptdss1b (112264369).
(9Z,12Z,15Z)-Octadecatrienoic acid <=> Phosphatidylcholine. Phosphatidylcholine + H2O <=> 2-Acyl-sn-glycero-3-phosphocholine + (9Z,12Z,15Z)-Octadecatrienoic acid (R07860, EC 3.1.1.32). Catalysed by HRAS-like suppressor 3: rarres3l, 112221156, 112231310, 112255936, 121846883.
Phenylpyruvate <=> 2-Hydroxyphenylacetate. Phenylpyruvate + Oxygen <=> 2-Hydroxyphenylacetate + CO2 (R01372, EC 1.13.11.27). Catalysed by 4-hydroxyphenylpyruvate dioxygenase: hpda, 112249674, 112263009.
Phenylpyruvate <=> 2-Hydroxy-3-phenylpropenoate (R01378, EC 5.3.2.1). Catalysed by phenylpyruvate tautomerase: 112220788, 112256110.
L-Phenylalanine <=> Phenylpyruvate. L-Phenylalanine + H2O + Oxygen <=> Phenylpyruvate + Ammonia + Hydrogen peroxide (R00689, EC 1.4.3.2). Catalysed by L-amino-acid oxidase: 112265402, 112266925.
Phenylacetic acid <=> Phenylacetaldehyde. Phenylacetaldehyde + NAD+ + H2O <=> Phenylacetic acid + NADH + H+ (R02536, EC 1.2.1.5). Catalysed by aldehyde dehydrogenase (NAD(P)+): 112226240, 112232681, aldh3b4.
Phenylacetic acid <=> Phenylacetaldehyde. Phenylacetaldehyde + NADP+ + H2O <=> Phenylacetic acid + NADPH + H+ (R02537, EC 1.2.1.5). Catalysed by aldehyde dehydrogenase (NAD(P)+): 112226240, 112232681, aldh3b4.
3-Fumarylpyruvate <=> Fumarate + Pyruvate. 3-Fumarylpyruvate + H2O <=> Fumarate + Pyruvate (R01085, EC 3.7.1.5). Catalysed by acylpyruvate hydrolase: fahd1 (112238977).
Gentisate aldehyde <=> 2,5-Dihydroxybenzoate. 2,5-Dihydroxybenzoate + Hydrogen peroxide <=> Gentisate aldehyde + Oxygen + H2O (R02657, EC 1.2.3.1). Catalysed by aldehyde oxidase: aox6, aox5.
L-Phenylalanine <=> Phenethylamine. L-Phenylalanine <=> Phenethylamine + CO2 (R00699, EC 4.1.1.28). Catalysed by aromatic-L-amino-acid/L-tryptophan decarboxylase: 112222811, 112228375.
L-Phenylalanine <=> L-Tyrosine. Tetrahydrobiopterin + L-Phenylalanine + Oxygen <=> Dihydrobiopterin + L-Tyrosine + H2O (R01795, EC 1.14.16.1). Catalysed by phenylalanine-4-hydroxylase: 112214201, pah (112217195).
L-Tyrosine + 3,4-Dihydroxy-L-phenylalanine <=> Dopaquinone. 3,4-Dihydroxy-L-phenylalanine + L-Tyrosine + Oxygen <=> Dopaquinone + 3,4-Dihydroxy-L-phenylalanine + H2O (R02078, EC 1.14.18.1). Catalysed by tyrosinase: 112232177, tyr.
3-(4-Hydroxyphenyl)pyruvate <=> 2-Hydroxy-3-(4-hydroxyphenyl)propenoate (R03342, EC 5.3.2.1). Catalysed by phenylpyruvate tautomerase: 112220788, 112256110.
4-Hydroxyphenylacetaldehyde <=> 4-Hydroxyphenylacetate. 4-Hydroxyphenylacetaldehyde + NAD+ + H2O <=> 4-Hydroxyphenylacetate + NADH + H+ (R02695, EC 1.2.1.5). Catalysed by aldehyde dehydrogenase (NAD(P)+): 112226240, 112232681, aldh3b4.
4-Hydroxyphenylacetaldehyde <=> 4-Hydroxyphenylacetate. 4-Hydroxyphenylacetaldehyde + NADP+ + H2O <=> 4-Hydroxyphenylacetate + NADPH + H+ (R02697, EC 1.2.1.5). Catalysed by aldehyde dehydrogenase (NAD(P)+): 112226240, 112232681, aldh3b4.
Mandelonitrile <=> Prunasin. Prunasin + H2O <=> Mandelonitrile + D-Glucose (R02558, EC 3.2.1.21). Catalysed by beta-glucosidase: gba3 (112259984).
Prunasin <=> Amygdalin. Prunasin + D-Glucose <=> Amygdalin + H2O (R02985, EC 3.2.1.21). Catalysed by beta-glucosidase: gba3.
Quercetin <=> Isoquercitrin. Isoquercitrin + H2O <=> Quercetin + beta-D-Glucose (R13065, EC 3.2.1.21). Catalysed by beta-glucosidase: gba3.
4-Coumaryl alcohol <=> p-Hydroxyphenyl lignin (R04007, EC 1.11.1.7). Catalysed by peroxiredoxin 6: prdx6 (112248692), 112260685.
Coniferyl alcohol <=> Guaiacyl lignin (R02596, EC 1.11.1.7). Catalysed by peroxiredoxin 6: prdx6, 112260685.
Sinapyl alcohol <=> Syringyl lignin (R03919, EC 1.11.1.7). Catalysed by peroxiredoxin 6: prdx6, 112260685.
cis-Aconitate <=> Itaconate. cis-Aconitate <=> Itaconate + CO2 (R02243, EC 4.1.1.6). Catalysed by aconitate decarboxylase: acod1 (112225047), 112234848, irg1l (112241585), 121846965.
Citrate <=> beta-Citryl-L-glutamate. ATP + Citrate + L-Glutamate <=> ADP + Orthophosphate + beta-Citryl-L-glutamate (R10677, EC 6.3.1.17). Catalysed by beta-citrylglutamate/N-acetylaspartylglutamate synthase: 112215953, 112221609.
3-Phospho-D-glyceroyl phosphate <=> 2,3-Bisphospho-D-glycerate (R01662, EC 5.4.2.4). Catalysed by bisphosphoglycerate/phosphoglycerate mutase: 112218898, 112252694.
2,3-Bisphospho-D-glycerate <=> 3-Phospho-D-glycerate. 2,3-Bisphospho-D-glycerate + Protein histidine <=> 3-Phospho-D-glycerate + Protein N(tau)-phospho-L-histidine (R01516, EC 5.4.2.11). Catalysed by bisphosphoglycerate/phosphoglycerate mutase: 112218898, 112252694.
2,3-Bisphospho-D-glycerate <=> 2-Phospho-D-glycerate. 2,3-Bisphospho-D-glycerate + H2O <=> 2-Phospho-D-glycerate + Orthophosphate (R09532, EC 3.1.3.80). Catalysed by multiple inositol-polyphosphate phosphatase / 2,3-bisphosphoglycerate 3-phosphatase: 112223438, 112224280, 112253031.
D-Ribulose 5-phosphate <=> D-Ribulose. ATP + D-Ribulose <=> ADP + D-Ribulose 5-phosphate (R01526, EC 2.7.1.47). Catalysed by D-ribulokinase: fggy (112260686).
GTP <=> GMP. GTP + H2O <=> GMP + Diphosphate (R00426, EC 3.6.1.9). Catalysed by ectonucleotide pyrophosphatase/phosphodiesterase family member 1/3: 112217433, enpp1, 112264759.
GMP <=> GDP. GDP + H2O <=> GMP + Orthophosphate (R00328, EC 3.6.1.5, 3.6.1.6). Catalysed by apyrase: 112215123, 112222813, 112228382, entpd1, entpd8; ectonucleoside triphosphate diphosphohydrolase 5/6: 112217833, 112250557, entpd6 (112253607), entpd5a (112256711), 112261764; soluble calcium-activated nucleotidase 1: cant1a (112239798), cant1b (112242090), 121838604; ectonucleoside triphosphate diphosphohydrolase 4: entpd4 (112248456).
GDP <=> GTP. GTP + H2O <=> GDP + Orthophosphate (R00335, EC 3.6.1.5). Catalysed by apyrase: 112215123, 112222813, 112228382, entpd1, entpd8.
Guanosine 3'-diphosphate 5'-triphosphate <=> Guanosine 3',5'-bis(diphosphate). Guanosine 3'-diphosphate 5'-triphosphate + H2O <=> Guanosine 3',5'-bis(diphosphate) + Orthophosphate (R03409, EC 3.6.1.11). Catalysed by exopolyphosphatase: prune1 (112225549), 112229759, 112232387.
Guanosine 3',5'-bis(diphosphate) <=> GDP. Guanosine 3',5'-bis(diphosphate) + H2O <=> GDP + Diphosphate (R00336, EC 3.1.7.2). Catalysed by guanosine-3',5'-bis(diphosphate) 3'-pyrophosphohydrolase: hddc3 (112238504), 121845993.
GDP <=> GTP. GTP + Pyruvate <=> GDP + Phosphoenolpyruvate (R00430, EC 2.7.1.40). Catalysed by pyruvate kinase: 112235745, 112236258, 112239737, 112247851, 112263654.
GTP <=> 3',5'-Cyclic GMP. GTP <=> 3',5'-Cyclic GMP + Diphosphate (R00434, EC 4.6.1.1, 4.6.1.2). Catalysed by guanylate cyclase, other: 112220762, 112222938, 112229193; adenylate cyclase 1: 112226841, 112251320, 112260578; adenylate cyclase 2: adcy2b (112229303), 112265839; adenylate cyclase 3: 112217669, 112223172, 112234013; adenylate cyclase 4: 112215078; adenylate cyclase 5: 112224860, adcy5 (112238548); adenylate cyclase 6: 112215797, 112221668, 112222161, 112232722; adenylate cyclase 7: 112249333, 112249354; adenylate cyclase 8: adcy8 (112250071), si:ch211-132f19.7 (112255820); adenylate cyclase 9: adcy9a (112238377), 112240731; adenylate cyclase 10: 112255146; guanylate cyclase soluble subunit alpha: gucy1a1 (112231675), 112261446, 112265698, 112267472; guanylate cyclase soluble subunit beta: gucy1b1 (112231676), 112255397, 112261450, gucy1b2 (112266366), 112267547; heat-stable enterotoxin receptor: 112224400, 112226131, 112258624, 112258800; guanylate cyclase 2D/E: 112228627, 112257778; guanylate cyclase 2F: 112231146, 112236596, 112265660, 112267227; atrial natriuretic peptide receptor 1: npr1b (112222858), 112228706, 112229340, 112232405; atrial natriuretic peptide receptor 2: 112217310, 112220406, 112230963, 112239300; guanylate cyclase 2G: gucy2g (112223268).
3',5'-Cyclic GMP <=> GMP. 3',5'-Cyclic GMP + H2O <=> GMP (R01234, EC 3.1.4.17, 3.1.4.35). Catalysed by rod cGMP-specific 3',5'-cyclic phosphodiesterase subunit alpha: 112256058; cGMP-inhibited 3',5'-cyclic phosphodiesterase B: 112235140, 112263819; dual 3',5'-cyclic-AMP and -GMP phosphodiesterase 11: 112240995, 112245951; calcium/calmodulin-dependent 3',5'-cyclic nucleotide phosphodiesterase: pde1ca (112216518), 112224849, 112236944, 112239243, 112255077, 121841189; rod cGMP-specific 3',5'-cyclic phosphodiesterase subunit beta: 112219556, 112257509; cone cGMP-specific 3',5'-cyclic phosphodiesterase subunit alpha': 112223471, 112224253; retinal rod rhodopsin-sensitive cGMP 3',5'-cyclic phosphodiesterase subunit delta: 112251069, pde6d (112251419); retinal cone rhodopsin-sensitive cGMP 3',5'-cyclic phosphodiesterase subunit gamma: pde6hb (112258847); high affinity cGMP-specific 3',5'-cyclic phosphodiesterase 9: 112224278, pde9aa (112225275), pde9ab (112228371), pde9ac (112265067), 112266718; cGMP-specific 3',5'-cyclic phosphodiesterase: 112214814, 112260096, 121844983; cGMP-dependent 3',5'-cyclic phosphodiesterase: 112228668, 112239057, 112257739; cAMP and cAMP-inhibited cGMP 3',5'-cyclic phosphodiesterase 10: 112223947, 112238048; cGMP-inhibited 3',5'-cyclic phosphodiesterase A: 112215036, pde3a (112217168), 112219050.
Guanine <=> GMP. GMP + Diphosphate <=> Guanine + 5-Phospho-alpha-D-ribose 1-diphosphate (R01229, EC 2.4.2.8). Catalysed by hypoxanthine phosphoribosyltransferase: hprt1l (112218655), 112252480, hprt1 (112255965).
Xanthine <=> Xanthosine 5'-phosphate. Xanthosine 5'-phosphate + Diphosphate <=> Xanthine + 5-Phospho-alpha-D-ribose 1-diphosphate (R02142, EC 2.4.2.8). Catalysed by hypoxanthine phosphoribosyltransferase: hprt1l, 112252480, hprt1.
Xanthosine 5'-phosphate <=> Xanthosine. Xanthosine 5'-phosphate + H2O <=> Xanthosine + Orthophosphate (R02719, EC 3.1.3.5). Catalysed by 5'-nucleotidase: 112217925, 112217926, 112218208, 112219398, 112223521, 112231078, nt5c1aa, 112250480, nt5c2a, 112256618, 112261872, 112263593, 112263916; 5'-nucleotidase: nt5e, 112250019, 112262034.
Xanthosine <=> Xanthine. Xanthosine + Orthophosphate <=> Xanthine + alpha-D-Ribose 1-phosphate (R02297, EC 2.4.2.1). Catalysed by purine-nucleoside phosphorylase: 112214585, pnp4a, 112219109, pnp4b, pnp6, 112259848, 112260889, 112264209.
1,7-Dimethylxanthine <=> 5-Acetylamino-6-formylamino-3-methyluracil (R07940, EC 2.3.1.5). Catalysed by arylamine N-acetyltransferase: 112249348, 121842893.
1,7-Dimethylxanthine <=> 1,7-Dimethyluric acid. 1,7-Dimethylxanthine + Oxygen + H2O <=> 1,7-Dimethyluric acid + Hydrogen peroxide (R07977, EC 1.17.3.2). Catalysed by xanthine dehydrogenase/oxidase: xdh.
dGTP <=> dGMP. dGTP + H2O <=> dGMP + Diphosphate (R01855, EC 3.6.1.-). Catalysed by XTP/dITP diphosphohydrolase: itpa (112248757).
Deoxyguanosine <=> dGMP. ATP + Deoxyguanosine <=> ADP + dGMP (R01967, EC 2.7.1.113). Catalysed by deoxycitidine/deoxyadenosine/deoxyguanosine kinase: 112220161, zgc:110540 (112228262); deoxyguanosine kinase: dguok (112262848).
Deoxyguanosine <=> dGMP. dGMP + H2O <=> Deoxyguanosine + Orthophosphate (R01968, EC 3.1.3.5, 3.1.3.89). Catalysed by 5'-nucleotidase: 112217925, 112217926, 112218208, 112219398, 112223521, 112231078, nt5c1aa, 112250480, nt5c2a, 112256618, 112261872, 112263593, 112263916; 5'-deoxynucleotidase: hddc2 (112217571); 5'-nucleotidase: nt5e, 112250019, 112262034.
Deoxyguanosine <=> Guanine. Deoxyguanosine + Orthophosphate <=> Guanine + 2-Deoxy-D-ribose 1-phosphate (R01969, EC 2.4.2.1). Catalysed by purine-nucleoside phosphorylase: 112214585, pnp4a, 112219109, pnp4b, pnp6, 112259848, 112260889, 112264209.
Dihydrofolate <=> Folate. Dihydrofolate + NAD+ <=> Folate + NADH + H+ (R02235, EC 1.5.1.3). Catalysed by dihydrofolate reductase: zgc:153031, dhfr.
Folate <=> Tetrahydrofolate. Tetrahydrofolate + 2 NAD+ <=> Folate + 2 NADH + 2 H+ (R00937, EC 1.5.1.3). Catalysed by dihydrofolate reductase: zgc:153031, dhfr.
Tetrahydrofolate <=> 10-Formyltetrahydrofolate. 10-Formyltetrahydrofolate + NADP+ + H2O <=> Tetrahydrofolate + CO2 + NADPH + H+ (R00941, EC 1.5.1.6). Catalysed by formyltetrahydrofolate dehydrogenase: 112214304, 112246202, aldh1l2 (112256543).
5,10-Methylenetetrahydrofolate <=> 5-Methyltetrahydrofolate. 5-Methyltetrahydrofolate + NADP+ <=> 5,10-Methylenetetrahydrofolate + NADPH + H+ (R01224, EC 1.5.1.53). Catalysed by methylenetetrahydrofolate reductase (NADPH): 112215984, 112221595.
Tetrahydrofolate <=> Folinic acid. Folinic acid + L-Glutamate <=> Tetrahydrofolate + N-Formyl-L-glutamate (R03189, EC 2.1.2.5). Catalysed by glutamate formiminotransferase / formiminotetrahydrofolate cyclodeaminase: 112253782, 112266550.
Folinic acid <=> 5,10-Methenyltetrahydrofolate. ATP + Folinic acid + H+ <=> ADP + Orthophosphate + 5,10-Methenyltetrahydrofolate (R02301, EC 6.3.3.2). Catalysed by 5-formyltetrahydrofolate cyclo-ligase: mthfs (112240258).
5,10-Methenyltetrahydrofolate <=> 5-Formiminotetrahydrofolate. 5-Formiminotetrahydrofolate + H+ <=> 5,10-Methenyltetrahydrofolate + Ammonia (R02302, EC 4.3.1.4). Catalysed by glutamate formiminotransferase / formiminotetrahydrofolate cyclodeaminase: 112253782, 112266550.
Tetrahydrofolate <=> 10-Formyltetrahydrofolate. L-Methionyl-tRNA + 10-Formyltetrahydrofolate <=> Tetrahydrofolate + N-Formylmethionyl-tRNA (R03940, EC 2.1.2.9). Catalysed by methionyl-tRNA formyltransferase: 112238509, 121845992.
Tetrahydrofolate <=> 5,10-Methenyltetrahydrofolate. 5'-Phosphoribosylglycinamide + 5,10-Methenyltetrahydrofolate + H2O <=> 5'-Phosphoribosyl-N-formylglycinamide + Tetrahydrofolate (R04326, EC 2.1.2.2). Catalysed by phosphoribosylamine--glycine ligase / phosphoribosylglycinamide formyltransferase / phosphoribosylformylglycinamidine cyclo-ligase: gart.
Folate <=> Tetrahydrofolate. Tetrahydrofolate + 2 NADP+ <=> Folate + 2 NADPH + 2 H+ (R00940, EC 1.5.1.3). Catalysed by dihydrofolate reductase: zgc:153031, dhfr.
Dihydrofolate <=> Folate. Dihydrofolate + NADP+ <=> Folate + NADPH + H+ (R02236, EC 1.5.1.3). Catalysed by dihydrofolate reductase: zgc:153031, dhfr.
L-Methionine <=> 4-Methylthio-2-oxobutanoic acid. L-Methionine + H2O + Oxygen <=> 4-Methylthio-2-oxobutanoic acid + Ammonia + Hydrogen peroxide (R00648, EC 1.4.3.2). Catalysed by L-amino-acid oxidase: 112265402, 112266925.
Methanethiol <=> Hydrogen sulfide. Methanethiol + Oxygen + H2O <=> Hydrogen sulfide + Formaldehyde + Hydrogen peroxide (R01851, EC 1.8.3.4). Catalysed by methanethiol oxidase: selenbp1 (112225541).
Thiosulfate <=> Sulfite. Thiosulfate + Cyanide ion <=> Sulfite + Thiocyanate (R01931, EC 2.8.1.1). Catalysed by thiosulfate/3-mercaptopyruvate sulfurtransferase: 112240070, 112258486, 112258487.
ADP <=> AMP. ADP + H2O <=> AMP + Orthophosphate (R00122, EC 3.6.1.5). Catalysed by apyrase: 112215123, 112222813, 112228382, entpd1, entpd8.
AMP <=> Adenosine. ATP + Adenosine <=> ADP + AMP (R00185, EC 2.7.1.20). Catalysed by adenosine kinase: 112252749, adkb (112257975).
Adenosine <=> Adenine. Adenosine + Orthophosphate <=> Adenine + alpha-D-Ribose 1-phosphate (R01561, EC 2.4.2.1). Catalysed by purine-nucleoside phosphorylase: 112214585, pnp4a, 112219109, pnp4b, pnp6, 112259848, 112260889, 112264209; purine-nucleoside/S-methyl-5'-thioadenosine phosphorylase / adenosine deaminase: lacc1.
AMP <=> Adenine. AMP + Diphosphate <=> Adenine + 5-Phospho-alpha-D-ribose 1-diphosphate (R00190, EC 2.4.2.7). Catalysed by adenine phosphoribosyltransferase: aprt (112236973).
P1,P4-Bis(5'-adenosyl)tetraphosphate <=> ATP. P1,P4-Bis(5'-adenosyl)tetraphosphate + H2O <=> ATP + AMP (R00184, EC 3.6.1.17). Catalysed by bis(5'-nucleosidyl)-tetraphosphatase: nudt2 (112254934).
ATP <=> AMP. ATP + H2O <=> AMP + Diphosphate (R00087, EC 3.6.1.9). Catalysed by ectonucleotide pyrophosphatase/phosphodiesterase family member 1/3: 112217433, enpp1, 112264759.
ATP <=> 3',5'-Cyclic AMP. ATP <=> 3',5'-Cyclic AMP + Diphosphate (R00089, EC 4.6.1.1). Catalysed by adenylate cyclase 1: 112226841, 112251320, 112260578; adenylate cyclase 2: adcy2b, 112265839; adenylate cyclase 3: 112217669, 112223172, 112234013; adenylate cyclase 4: 112215078; adenylate cyclase 5: 112224860, adcy5; adenylate cyclase 6: 112215797, 112221668, 112222161, 112232722; adenylate cyclase 7: 112249333, 112249354; adenylate cyclase 8: adcy8, si:ch211-132f19.7; adenylate cyclase 9: adcy9a, 112240731; adenylate cyclase 10: 112255146.
3',5'-Cyclic AMP <=> AMP. 3',5'-Cyclic AMP + H2O <=> AMP (R00191, EC 3.1.4.17, 3.1.4.53). Catalysed by cAMP-specific phosphodiesterase 4: 112227157, pde4ba (112234780), 112236036, 112244618, 112248298, 112250607, 112250737, 112252129, 112258692, 112260227, 112260312, 112263146; cGMP-inhibited 3',5'-cyclic phosphodiesterase B: 112235140, 112263819; dual 3',5'-cyclic-AMP and -GMP phosphodiesterase 11: 112240995, 112245951; calcium/calmodulin-dependent 3',5'-cyclic nucleotide phosphodiesterase: pde1ca, 112224849, 112236944, 112239243, 112255077, 121841189; cGMP-dependent 3',5'-cyclic phosphodiesterase: 112228668, 112239057, 112257739; high affinity cAMP-specific 3',5'-cyclic phosphodiesterase 7: 112226972, 112227716, 112234079, 112260440; high affinity cAMP-specific and IBMX-insensitive 3',5'-cyclic phosphodiesterase 8: 112219932, 112230809, pde8a (112241177); cAMP and cAMP-inhibited cGMP 3',5'-cyclic phosphodiesterase 10: 112223947, 112238048; cGMP-inhibited 3',5'-cyclic phosphodiesterase A: 112215036, pde3a, 112219050.
dATP <=> dADP. dATP + Pyruvate <=> dADP + Phosphoenolpyruvate (R01138, EC 2.7.1.40). Catalysed by pyruvate kinase: 112235745, 112236258, 112239737, 112247851, 112263654.
dADP <=> dAMP. ATP + dAMP <=> ADP + dADP (R01547, EC 2.7.4.3). Catalysed by adenylate kinase: ak1, 112231015, 112233244, ak7b, ak4, ak7a, ak8, 112250643, 112264854, ak5; adenylate kinase: ak6; adenylate/nucleoside-diphosphate kinase: ak9.
dAMP <=> Deoxyadenosine. dAMP + H2O <=> Deoxyadenosine + Orthophosphate (R02088, EC 3.1.3.5, 3.1.3.89). Catalysed by 5'-nucleotidase: 112217925, 112217926, 112218208, 112219398, 112223521, 112231078, nt5c1aa, 112250480, nt5c2a, 112256618, 112261872, 112263593, 112263916; 5'-deoxynucleotidase: hddc2; 5'-nucleotidase: nt5e, 112250019, 112262034.
Deoxyadenosine <=> Deoxyinosine. Deoxyadenosine + H2O <=> Deoxyinosine + Ammonia (R02556, EC 3.5.4.4). Catalysed by adenosine deaminase: 112216317, 112221766; adenosine deaminase CECR1: ada2b, 112218774.
Deoxyadenosine <=> Adenine. Deoxyadenosine + Orthophosphate <=> Adenine + 2-Deoxy-D-ribose 1-phosphate (R02557, EC 2.4.2.1). Catalysed by purine-nucleoside phosphorylase: 112214585, pnp4a, 112219109, pnp4b, pnp6, 112259848, 112260889, 112264209.
dAMP <=> Deoxyadenosine. ATP + Deoxyadenosine <=> ADP + dAMP (R02089, EC 2.7.1.76). Catalysed by deoxycitidine/deoxyadenosine/deoxyguanosine kinase: 112220161, zgc:110540.
Sulfite <=> Sulfate. Sulfite + Oxygen + H2O <=> Sulfate + Hydrogen peroxide (R00533, EC 1.8.3.1). Catalysed by sulfite oxidase: suox (112254701).
Hydrogen sulfide <=> S-Sulfanylglutathione. Hydrogen sulfide + Glutathione + Quinone <=> S-Sulfanylglutathione + Hydroquinone (R11929, EC 1.8.5.8). Catalysed by eukaryotic sulfide quinone oxidoreductase: sqor (112251440), 112265884.
S-Sulfanylglutathione <=> Sulfite. S-Sulfanylglutathione + Oxygen + H2O <=> Glutathione + Sulfite (R08678, EC 1.13.11.18). Catalysed by sulfur dioxygenase: 112241292, 112246118.
Cob(I)yrinate a,c diamide <=> Adenosyl cobyrinate a,c diamide. Cob(I)yrinate a,c diamide + ATP <=> Adenosyl cobyrinate a,c diamide + Triphosphate (R05220, EC 2.5.1.17). Catalysed by cob(I)alamin adenosyltransferase: mmab.
1-(5'-Phosphoribosyl)-5-amino-4-imidazolecarboxamide <=> 5-Amino-4-imidazolecarboxyamide. 1-(5'-Phosphoribosyl)-5-amino-4-imidazolecarboxamide + Diphosphate <=> 5-Amino-4-imidazolecarboxyamide + 5-Phospho-alpha-D-ribose 1-diphosphate (R04378, EC 2.4.2.7). Catalysed by adenine phosphoribosyltransferase: aprt.
Hypoxanthine <=> Deoxyinosine. Deoxyinosine + Orthophosphate <=> Hypoxanthine + 2-Deoxy-D-ribose 1-phosphate (R02748, EC 2.4.2.1). Catalysed by purine-nucleoside phosphorylase: 112214585, pnp4a, 112219109, pnp4b, pnp6, 112259848, 112260889, 112264209.
IMP <=> Hypoxanthine. IMP + Diphosphate <=> Hypoxanthine + 5-Phospho-alpha-D-ribose 1-diphosphate (R01132, EC 2.4.2.8). Catalysed by hypoxanthine phosphoribosyltransferase: hprt1l, 112252480, hprt1.
IMP <=> GMP. IMP + Ammonia + NADP+ <=> GMP + NADPH + H+ (R01134, EC 1.7.1.7). Catalysed by GMP reductase: 112214626, gmpr2 (112235586), 112241047, gmpr (112264449).
Dimethylallyl diphosphate <=> tRNA containing 6-isopentenyladenosine. Dimethylallyl diphosphate + tRNA adenine <=> Diphosphate + tRNA containing 6-isopentenyladenosine (R01122, EC 2.5.1.75). Catalysed by tRNA dimethylallyltransferase: trit1 (112239602).
3-Methyl-2-oxobutanoic acid <=> [Dihydrolipoyllysine-residue (2-methylpropanoyl)transferase] S-(2-methylpropanoyl)dihydrolipoyllysine. 3-Methyl-2-oxobutanoic acid + Enzyme N6-(lipoyl)lysine <=> [Dihydrolipoyllysine-residue (2-methylpropanoyl)transferase] S-(2-methylpropanoyl)dihydrolipoyllysine + CO2 (R01701, EC 1.2.4.4). Catalysed by 2-oxoisovalerate dehydrogenase E1 component subunit alpha: bckdha; 2-oxoisovalerate dehydrogenase E1 component subunit beta: 112223149, 112232547.
2-Oxobutanoate <=> 2-(alpha-Hydroxypropyl)thiamine diphosphate. 2-Oxobutanoate + Thiamin diphosphate <=> 2-(alpha-Hydroxypropyl)thiamine diphosphate + CO2 (R10996, EC 1.2.4.4). Catalysed by 2-oxoisovalerate dehydrogenase E1 component subunit alpha: bckdha; 2-oxoisovalerate dehydrogenase E1 component subunit beta: 112223149, 112232547.
2-(alpha-Hydroxypropyl)thiamine diphosphate <=> Enzyme N6-(S-propyldihydrolipoyl)lysine. 2-(alpha-Hydroxypropyl)thiamine diphosphate + Enzyme N6-(lipoyl)lysine <=> Enzyme N6-(S-propyldihydrolipoyl)lysine + Thiamin diphosphate (R10997, EC 1.2.4.4). Catalysed by 2-oxoisovalerate dehydrogenase E1 component subunit alpha: bckdha; 2-oxoisovalerate dehydrogenase E1 component subunit beta: 112223149, 112232547.
(S)-3-Methyl-2-oxopentanoic acid <=> [Dihydrolipoyllysine-residue (2-methylpropanoyl)transferase] S-(2-methylbutanoyl)dihydrolipoyllysine. (S)-3-Methyl-2-oxopentanoic acid + Enzyme N6-(lipoyl)lysine <=> [Dihydrolipoyllysine-residue (2-methylpropanoyl)transferase] S-(2-methylbutanoyl)dihydrolipoyllysine + CO2 (R04225, EC 1.2.4.4). Catalysed by 2-oxoisovalerate dehydrogenase E1 component subunit alpha: bckdha; 2-oxoisovalerate dehydrogenase E1 component subunit beta: 112223149, 112232547.
(S)-2-Methylbutanoyl-CoA <=> [Dihydrolipoyllysine-residue (2-methylpropanoyl)transferase] S-(2-methylbutanoyl)dihydrolipoyllysine. (S)-2-Methylbutanoyl-CoA + Enzyme N6-(dihydrolipoyl)lysine <=> CoA + [Dihydrolipoyllysine-residue (2-methylpropanoyl)transferase] S-(2-methylbutanoyl)dihydrolipoyllysine (R03174, EC 2.3.1.168). Catalysed by 2-oxoisovalerate dehydrogenase E2 component (dihydrolipoyl transacylase): dbt, 112252089.
alpha-D-Glucose <=> D-Fructose (R00878, EC 5.3.1.5). Catalysed by xylose isomerase: 112222524.
D-Fructose <=> D-Fructose 6-phosphate. ATP + D-Fructose <=> ADP + D-Fructose 6-phosphate (R00760, EC 2.7.1.1). Catalysed by hexokinase: 112224663, 112248649, hk1, hkdc1, 112257904, 112262692, 112265239.
D-Fructose <=> D-Fructose 1-phosphate. ATP + D-Fructose <=> ADP + D-Fructose 1-phosphate (R00866, EC 2.7.1.3). Catalysed by ketohexokinase: khk (112262142).
D-Fructose 1-phosphate <=> Glycerone phosphate. D-Fructose 1-phosphate <=> Glycerone phosphate + D-Glyceraldehyde (R02568, EC 4.1.2.13). Catalysed by fructose-bisphosphate aldolase, class I: 112220781, aldoab, 112224074, aldocb, 112252008, aldoaa, 112256106, 112265524, 112267093.
alpha-D-Glucose <=> beta-D-Glucose (R01602, EC 5.1.3.3). Catalysed by aldose 1-epimerase: galm.
beta-D-Glucose <=> beta-D-Glucose 6-phosphate. ATP + beta-D-Glucose <=> ADP + beta-D-Glucose 6-phosphate (R01600, EC 2.7.1.1, 2.7.1.2). Catalysed by hexokinase: 112224663, 112248649, hk1, hkdc1, 112257904, 112262692, 112265239; glucokinase: 112248784, 112262625.
beta-D-Glucose <=> beta-D-Glucose 6-phosphate. beta-D-Glucose + ADP <=> beta-D-Glucose 6-phosphate + AMP (R09086, EC 2.7.1.147). Catalysed by ADP-dependent glucokinase: adpgk, 112247270, adpgk2.
alpha-D-Glucose <=> Dextrin. Dextrin + H2O <=> D-Glucose + Dextrin (R01791, EC 3.2.1.3). Catalysed by maltase-glucoamylase: si (112236299).
alpha-D-Glucose 6-phosphate <=> alpha-D-Glucose. alpha-D-Glucose 6-phosphate + H2O <=> alpha-D-Glucose + Orthophosphate (R01788, EC 3.1.3.9). Catalysed by glucose-6-phosphatase: 112223541, 112224175, 112224176, g6pc3 (112224512), 112236295, 112258789.
(Man)1 (Ser/Thr)1 <=> (GlcNAc)1 (Man)1 (Ser/Thr)1. UDP-N-acetyl-D-glucosamine + G13027 <=> UDP + G13026 (R07619, EC 2.4.1.-). Catalysed by beta-1,2-N-acetylglucosaminyltransferase: 112250861.
(GlcNAc)1 (Man)1 (Ser/Thr)1 <=> (GlcNAc)2 (Man)1 (Ser/Thr)1. UDP-N-acetyl-D-glucosamine + G13026 <=> UDP + G13028 (R07621, EC 2.4.1.-). Catalysed by mannosyl alpha-1,6-glycoprotein beta-1,6-N-acetyl-glucosaminyltransferase, isozyme B: 112230118, 112237970, 112245787, 112258878.
CTP <=> CMP. CTP + H2O <=> CMP + Diphosphate (R00515, EC 3.6.1.9, 3.6.1.-). Catalysed by ectonucleotide pyrophosphatase/phosphodiesterase family member 1/3: 112217433, enpp1, 112264759; putative bifunctional nucleoside triphosphate pyrophosphatase / methyltransferase: asmtl (112234782).
CMP <=> Cytidine. CMP + H2O <=> Cytidine + Orthophosphate (R00511, EC 3.1.3.5, 3.1.3.91). Catalysed by 5'-nucleotidase: 112217925, 112217926, 112218208, 112219398, 112223521, 112231078, nt5c1aa, 112250480, nt5c2a, 112256618, 112261872, 112263593, 112263916; 5'-nucleotidase: nt5e, 112250019, 112262034; 7-methylguanosine nucleotidase: 112222910, nt5c3a (112222923), 112223758, 112225831, 112258644.
Cytidine <=> Uridine. Cytidine + H2O <=> Uridine + Ammonia (R01878, EC 3.5.4.5). Catalysed by cytidine deaminase: 112216617, 112221814, zgc:103586 (112232743), 112254156; cytidine deaminase: 112235380.
Malonate <=> Malonyl-CoA. ATP + Malonate + CoA <=> AMP + Diphosphate + Malonyl-CoA (R12300, EC 6.2.1.76, 6.2.1.-). Catalysed by malonyl-CoA/methylmalonyl-CoA synthetase: 112249120, acsf3.
Uracil <=> Pseudouridine 5'-phosphate. Uracil + D-Ribose 5-phosphate <=> Pseudouridine 5'-phosphate + H2O (R01055, EC 4.2.1.70). Catalysed by pseudouridylate synthase / pseudouridine kinase: zgc:136858 (112218904).
CMP <=> Cytidine. ATP + Cytidine <=> ADP + CMP (R00513, EC 2.7.1.48). Catalysed by uridine kinase: uckl1a (112216198), uck1 (112220257), 112230758, si:ch211-243j20.2 (112246321), uckl1b (112248015), 112250342, 112251347, uck2b (112260890).
CMP <=> Cytidine. UTP + Cytidine <=> UDP + CMP (R00516). Catalysed by uridine kinase: uckl1a, uck1, 112230758, si:ch211-243j20.2, uckl1b, 112250342, 112251347, uck2b.
CMP <=> Cytidine. GTP + Cytidine <=> GDP + CMP (R00517, EC 2.7.1.48). Catalysed by uridine kinase: uckl1a, uck1, 112230758, si:ch211-243j20.2, uckl1b, 112250342, 112251347, uck2b.

The pathway described above: Metabolic pathways - Oncorhynchus tshawytscha (Chinook salmon)
KEGG pathway otw01100
